Path2Models BMID000000141602: Glycerophospholipid metabolism
Organism: Chloroflexus aggregans (strain MD-66 / DSM 9485)
15 reactions and 19 genes.
The model assigns no subsystems; reactions are grouped by the KEGG pathway of their KEGG reaction, so a group may be only a fragment of its pathway. Arrows are two-way because the pipeline did not curate directions.

1. Phsophatidyl-L-serine carboxy-lyase, EC 4.1.1.65
   H(+) + 3-sn-phosphatidyl-L-serine ⇌ CO(2) + sn-glycero-3-phosphoethanolamine zwitterion  (intracellular)
   Genes: Cagg_2229 or MetaCyc_GHS8_2258_MONOMER
   KEGG R02055

2. sn-Glycero-3-phosphoethanolamine glycerophosphohydrolase, EC 3.1.4.2, 3.1.4.46
   H2O + sn-glycero-3-phosphoethanolamine zwitterion ⇌ H(+) + ethanolamine + sn-glycerol 3-phosphate(2-)  (intracellular)
   Genes: Cagg_2740
   KEGG R01470

3. L-1-phosphatidylethanolamine:L-serine phosphatidyltransferase, EC 2.7.8.29
   ethanolamine + 3-sn-phosphatidyl-L-serine ⇌ sn-glycero-3-phosphoethanolamine zwitterion + L-serine  (intracellular)
   Genes: Cagg_2229
   KEGG R07376

4. CDP-diacylglycerol:L-serine 3-phosphatidyltransferase, EC 2.7.8.8
   H(+) + CMP + 3-sn-phosphatidyl-L-serine ⇌ a CDP-diacylglycerol + L-serine  (intracellular)
   KEGG R01800

5. CTP:phosphatidate cytidyltransferase, EC 2.7.7.41
   H(+) + diphosphate(3-) + a CDP-diacylglycerol ⇌ H(+) + a 1,2-diacylglycerol-3-phosphate + CTP(3-)  (intracellular)
   Genes: Cagg_0530 or MetaCyc_GHS8_534_MONOMER or MetaCyc_GHS8_742_MONOMER
   KEGG R01799

6. acyl-CoA:1-acyl-sn-glycerol-3-phosphate 2-O-acyltransferase, EC 2.3.1.51
   a 1,2-diacylglycerol-3-phosphate + CoA ⇌ 1-acyl-sn-glycerol 3-phosphate + acyl-CoA  (intracellular)
   Genes: Cagg_0248 or Cagg_0594
   KEGG R02241

7. acyl-CoA:sn-glycerol-3-phosphate 1-O-acyltransferase, EC 2.3.1.15
   CoA + 1-acyl-sn-glycerol 3-phosphate ⇌ acyl-CoA + sn-glycerol 3-phosphate(2-)  (intracellular)
   KEGG R00851

8. sn-Glycerol-3-phosphate:(acceptor) 2-oxidoreductase, EC 1.1.5.3, 1.1.99.5
   H(+) + sn-glycerol 3-phosphate(2-) + FAD ⇌ H(+) + FADH2 + glycerone phosphate  (intracellular)
   Genes: Cagg_0069 or Cagg_0070 or Cagg_0071
   KEGG R00848

9. sn-Glycerol-3-phosphate:NAD+ 2-oxidoreductase, EC 1.1.1.261, 1.1.1.8, 1.1.1.94
   H(+) + NADH(2-) + glycerone phosphate ⇌ sn-glycerol 3-phosphate(2-) + NAD(+)  (intracellular)
   Genes: MetaCyc_GHS8_72_MONOMER
   KEGG R00842

10. sn-Glycero-3-phosphocholine glycerophosphohydrolase, EC 3.1.4.2, 3.1.4.46
   H2O + L-alpha-glycerophosphocholine ⇌ H(+) + sn-glycerol 3-phosphate(2-) + choline  (intracellular)
   Genes: Cagg_2740
   KEGG R01030

11. CDP-diacylglycerol:sn-glycerol-3-phosphate 3-phosphatidyltransferase, EC 2.7.8.5
   H(+) + CMP + 3-(3-sn-phosphatidyl)-sn-glycerol 1-phosphate ⇌ a CDP-diacylglycerol + sn-glycerol 3-phosphate(2-)  (intracellular)
   Genes: Cagg_0650 or Cagg_2141 or Cagg_2506
   KEGG R01801

12. sn-Glycerol-3-phosphate:NADP+ 2-oxidoreductase, EC 1.1.1.261, 1.1.1.94
   H(+) + NADPH + glycerone phosphate ⇌ NADP(+) + sn-glycerol 3-phosphate(2-)  (intracellular)
   Genes: MetaCyc_GHS8_72_MONOMER
   KEGG R00844

13. ATP:1,2-diacylglycerol 3-phosphotransferase, EC 2.7.1.107
   H(+) + a 1,2-diacylglycerol-3-phosphate + ADP ⇌ ATP + 1,2-diacyl-sn-glycerol  (intracellular)
   Genes: Cagg_3376 or MetaCyc_GHS8_1463_MONOMER or MetaCyc_GHS8_3422_MONOMER or MetaCyc_GHS8_3752_MONOMER
   KEGG R02240

14. 1,2-diacyl-sn-glycerol 3-phosphate phosphohydrolase, EC 3.1.3.4, 3.1.3.81
   1,2-diacyl-sn-glycerol + phosphate ⇌ a 1,2-diacylglycerol-3-phosphate + H2O  (intracellular)
   Genes: Cagg_3376
   KEGG R02239

15. CTP:1,2-diacyl-sn-glycerol 3-phosphotransferase, EC 2.7.1.174
   H(+) + a 1,2-diacylglycerol-3-phosphate + CDP ⇌ 1,2-diacyl-sn-glycerol + CTP(3-)  (intracellular)
   Genes: Cagg_3376
   KEGG R09944

Genes: Cagg_0248, Cagg_0594, Cagg_3376, MetaCyc_GHS8_1463_MONOMER, MetaCyc_GHS8_3422_MONOMER, MetaCyc_GHS8_3752_MONOMER, Cagg_2740, Cagg_0069, Cagg_0070, Cagg_0071, Cagg_0530, MetaCyc_GHS8_534_MONOMER, MetaCyc_GHS8_742_MONOMER, Cagg_2229, MetaCyc_GHS8_2258_MONOMER, Cagg_0650, Cagg_2141, Cagg_2506, MetaCyc_GHS8_72_MONOMER